Folate biosynthesis in Listeria monocytogenes 07PF0776
Subsystem of 1126011.4 (emmamglass/PATHGENN), a genome-scale metabolic model of Listeria monocytogenes 07PF0776. It holds 14 reactions and 14 genes.
The model file names no subsystems; reactions are grouped by the subsystem or pathway that their identifiers have in BiGG, VMH, KEGG or MetaCyc, so a group may be only a fragment of its pathway.
The model names genes by KEGG entries, such as lmf:LMOf2365_1962. These are probably homologs, not this organism's own genes.

reaction | equation | compartment | EC | gene rule | PMID
rxn00302_c: Gtp 8,9-Hydrolase | GTP + H2O -> Formamidopyrimidine nucleoside triphosphate + H+ | cytosol | 3.5.4.16 | lmf:LMOf2365_1962 or fmo:C4N19_01830 | -
rxn03419_c: Formamidopyrimidine Nucleoside Triphosphate Amidohydrolase | H2O + Formamidopyrimidine nucleoside triphosphate <-> 2,5-Diaminopyrimidine nucleoside triphosphate + Formate + H+ | cytosol | 3.5.4.16 | lmf:LMOf2365_1962 or fmo:C4N19_01830 | -
rxn03421_c: 2,5-Diaminopyrimidine Nucleoside Triphosphate Mutase | 2,5-Diaminopyrimidine nucleoside triphosphate <-> 2,5-Diamino-6-(5'-triphosphoryl-3',4'-trihydroxy-2'-oxopentyl)- amino-4-oxopyrimidine | cytosol | 3.5.4.16 | lmf:LMOf2365_1962 or fmo:C4N19_01830 | -
rxn03174_c: 2-Amino-4-Hydroxy-6-(Erythro-1,2,3-Trihydroxypropyl) Dihydropteridine Triphosphate Hydrolase | 2,5-Diamino-6-(5'-triphosphoryl-3',4'-trihydroxy-2'-oxopentyl)- amino-4-oxopyrimidine -> 7,8-Dihydroneopterin 3'-triphosphate + H2O | cytosol | 3.5.4.16 | lmf:LMOf2365_1962 or fmo:C4N19_01830 | -
rxn03167_c: 2-Amino-4-Hydroxy-6-(Erythro-1,2,3-Trihydroxypropyl) Dihydropteridine Triphosphate Phosphohydrolase (Alkaline Optimum) | 3 H2O + 7,8-Dihydroneopterin 3'-triphosphate -> Dihydroneopterin + 3 Phosphate + 2 H+ | cytosol | 3.1.3.1 | llm:llmg_1854 | -
rxn30368_c: Dihydroneopterin Aldolase | Dihydroneopterin <-> Glycolaldehyde + 6-hydroxymethyl dihydropterin | cytosol | 4.1.2.25 | lmf:LMOf2365_0237 | -
rxn30396_c: 2-amino-4-hydroxy-6-hydroxymethyldihydropteridine diphosphokinase | ATP + 6-hydroxymethyl dihydropterin <-> 2-Amino-4-hydroxy-6-hydroxymethyl-7-8-dihydropteridinediphosphate + AMP + 2 H+ | cytosol | 2.7.6.3 | lmc:Lm4b_00224 | -
rxn30380_c: (2-amino-4-hydroxy-7,8-dihydropteridin-6-yl)methyl-diphosphate:4-aminobenzoate 2-amino-4-hydroxydihydropteridine-6-methenyltransferase | ABEE + 2-Amino-4-hydroxy-6-hydroxymethyl-7-8-dihydropteridinediphosphate -> Dihydropteroate + PPi | cytosol | 2.5.1.15 | lmoj:LM220_22815 or lmf:LMOf2365_0236 | -
rxn30369_c: 2-Amino-4-hydroxy-6-hydroxymethyl-7,8-dihydropteridine:4- | ABEE + 6-hydroxymethyl dihydropterin <-> H2O + Dihydropteroate | cytosol | 2.5.1.15 | lmoj:LM220_22815 or lmf:LMOf2365_0236 | -
rxn19488_c: 7,8-dihydrofolate synthetase | ATP + L-Glutamate + Dihydropteroate -> ADP + Phosphate + H+ + Dihydrofolate | cytosol | 6.3.2.12, 6.3.2.17 | lmf:LMOf2365_1572 | -
rxn03173_c: Dihydroneopterin triphosphate pyrophosphatase | H2O + 7,8-Dihydroneopterin 3'-triphosphate -> Dihydroneopterin phosphate + PPi + H+ | cytosol | 3.6.1.-, 3.6.1.67 | lmf:LMOf2365_2679 or nit:NAL212_2038 | -
rxn24829_c: Molybdenum Cofactor Biosynthesis Protein 1 | H2O + GTP -> 8-amino-2,12,12-trihydroxy-4,4a,5a,6,9,10,11,11a,12,12a-decahydro-[1,3,2]dioxaphosphinino[4',5':5,6]pyrano[3,2-g]pteridine 2-oxide + PPi + H+ | cytosol | 4.1.99.18 | lmc:Lm4b_01067 | -
rxn20499_c: Aminodeoxychorismate Synthase | L-Glutamine + Chorismate <-> ADC + L-Glutamate | cytosol | 2.6.1.85 | lmc:Lm4b_02724 or lmoz:LM1816_02832 or hco:LOKO_02855 | -
rxn19071_c: Aminodeoxychorismate Lyase | ADC -> ABEE + Pyruvate + H+ | cytosol | 4.1.3.38 | lmc:Lm4b_02724 | -

Genes: lmf:LMOf2365_1962, fmo:C4N19_01830, lmc:Lm4b_01067, lmc:Lm4b_02724, lmoz:LM1816_02832, hco:LOKO_02855, llm:llmg_1854, lmf:LMOf2365_0237, lmf:LMOf2365_2679, nit:NAL212_2038, lmc:Lm4b_00224, lmoj:LM220_22815, lmf:LMOf2365_0236, lmf:LMOf2365_1572